# Cardiolipin Biosynthesis CL(i-12:0/i-21:0/i-16:0/a-17:0) (SMP0054154, PW055062)

Organism: Homo sapiens
Category: Disease

## Description
Cardiolipin (CL) is an important component of the inner mitochondrial membrane where it constitutes about 20% of the total lipid composition. It is essential for the optimal function of numerous enzymes that are involved in mitochondrial energy metabolism. (Wikipedia) Cardiolipin biosynthesis occurs mainly in the mitochondria, but there also exists an alternative synthesis route for CDP-diacylglycerol that takes place in the endoplasmic reticulum. This second route may supplement this pathway. All membrane-localized enzymes are coloured dark green in the image. First, dihydroxyacetone phosphate (or glycerone phosphate) from glycolysis is used by the cytosolic enzyme glycerol-3-phosphate dehydrogenase [NAD(+)] to synthesize sn-glycerol 3-phosphate. Second, the mitochondrial outer membrane enzyme glycerol-3-phosphate acyltransferase esterifies an acyl-group to the sn-1 position of sn-glycerol 3-phosphate to form 1-acyl-sn-glycerol 3-phosphate (lysophosphatidic acid or LPA). Third, the enzyme 1-acyl-sn-glycerol-3-phosphate acyltransferase converts LPA into phosphatidic acid (PA or 1,2-diacyl-sn-glycerol 3-phosphate) by esterifying an acyl-group to the sn-2 position of the glycerol backbone. PA is then transferred to the inner mitochondrial membrane to continue cardiolipin synthesis. Fourth, magnesium-dependent phosphatidate cytidylyltransferase catalyzes the conversion of PA into CDP-diacylglycerol. Fifth, CDP-diacylglycerol--glycerol-3-phosphate 3-phosphatidyltransferase synthesizes phosphatidylglycerophosphate (PGP). Sixth, phosphatidylglycerophosphatase and protein-tyrosine phosphatase dephosphorylates PGP to form phosphatidylglycerol (PG). Last, cardiolipin synthase catalyzes the synthesis of cardiolipin by transferring a phosphatidyl group from a second CDP-diacylglycerol to PG. It requires a divalent metal cation cofactor. Newly synthesized cardiolipins undergo remodeling, a process carried out by the enzyme tafazzin. A mutated tafazzin gene disrupts this post-synthetic remodeling and causes Barth syndrome (BTHS), an X-linked human disease (PMID: 16973164). BTHS patients seem to lack acyl specificity and consequently, many potential cardiolipin species can exist (PMID: 16226238).

## Steps
1. NADH + Dihydroxyacetone phosphate + Hydrogen Ion => NAD + Glycerol 3-phosphate; catalyst: Glycerol-3-phosphate dehydrogenase [NAD(+)], cytoplasmic (GPD1)
2. Isododecanoyl-CoA + Glycerol 3-phosphate => Coenzyme A + LPA(i-12:0/0:0); catalyst: Glycerol-3-phosphate acyltransferase 1, mitochondrial (GPAM)
3. LPA(i-12:0/0:0) + Isoheneicosanoyl-CoA => Coenzyme A + PA(i-12:0/i-21:0); catalyst: 1-acyl-sn-glycerol-3-phosphate acyltransferase epsilon (AGPAT5)
4. Cytidine triphosphate + PA(i-12:0/i-21:0) => CDP-DG(i-12:0/i-21:0) + Pyrophosphate; catalyst: Phosphatidate cytidylyltransferase 2 (CDS2); EC 2.7.7.41
5. CDP-DG(i-12:0/i-21:0) + Glycerol 3-phosphate => Cytidine monophosphate + PGP(i-12:0/i-21:0); catalyst: CDP-diacylglycerol--glycerol-3-phosphate 3-phosphatidyltransferase, mitochondrial (PGS1); EC 2.7.8.5
6. Water + PGP(i-12:0/i-21:0) => Phosphate + PG(i-12:0/i-21:0); catalyst: Phosphatidylglycerophosphatase and protein-tyrosine phosphatase 1 (PTPMT1)
7. PG(i-12:0/i-21:0) + CDP-DG(i-16:0/a-17:0) => Cytidine monophosphate + CL(i-12:0/i-21:0/i-16:0/a-17:0); catalyst: Cardiolipin synthase (CRLS1)

## Linked pathways
Glycolysis via Dihydroxyacetone phosphate

## Proteins
Phosphatidate cytidylyltransferase 2 (CDS2, O95674); Cardiolipin synthase (CRLS1, Q9UJA2); CDP-diacylglycerol--glycerol-3-phosphate 3-phosphatidyltransferase, mitochondrial (PGS1, Q32NB8); Glycerol-3-phosphate acyltransferase 1, mitochondrial (GPAM, Q9HCL2); Glycerol-3-phosphate dehydrogenase [NAD(+)], cytoplasmic (GPD1, P21695); Phosphatidylglycerophosphatase and protein-tyrosine phosphatase 1 (PTPMT1, Q8WUK0); 1-acyl-sn-glycerol-3-phosphate acyltransferase epsilon (AGPAT5, Q9NUQ2)

## Metabolites
CDP-DG(i-12:0/i-21:0); CDP-DG(i-16:0/a-17:0); CL(i-12:0/i-21:0/i-16:0/a-17:0); Coenzyme A; Cytidine monophosphate; Cytidine triphosphate; Dihydroxyacetone phosphate; Glycerol 3-phosphate; Hydrogen Ion; Isododecanoyl-CoA; Isoheneicosanoyl-CoA; LPA(i-12:0/0:0); NAD; NADH; PA(i-12:0/i-21:0); PG(i-12:0/i-21:0); PGP(i-12:0/i-21:0); Phosphate; Pyrophosphate; Water

## References
PMID 16678169, PMID 21173190, PMID 22409430, PMID 18238778, PMID 16460752, PMID 24549054, PMID 7772607, PMID 14702039, PMID 17974005